Lactobacillus plantarum strain NAB2 (Tjmoutinho/Lactobacillus): genome-scale metabolic model of Lactiplantibacillus plantarum
File 1590.200.xml in the GitHub repository Tjmoutinho/Lactobacillus.

The model has 1126 reactions, 1167 metabolites and 694 genes. Metabolites by compartment: cytosol 1067, extracellular 100.
The model file names no subsystems; reactions are grouped by the subsystem or pathway that their identifiers have in BiGG, VMH, KEGG or MetaCyc, so a group may be only a fragment of its pathway.

Subsystems (reactions, genes):
- Reactions with no subsystem: 287, 251
- Transport: 108, 122
- Exchange and demand reactions: 101, 0
- Purine metabolism: 46, 42
- Pyrimidine metabolism: 43, 40
- Glycolysis / Gluconeogenesis: 22, 41
- Arginine and proline metabolism: 21, 18
- Glycine, serine and threonine metabolism: 21, 30
- Cysteine and methionine metabolism: 18, 19
- Fatty acid biosynthesis: 18, 5
- Porphyrin and chlorophyll metabolism: 17, 4
- Galactose metabolism: 16, 21
- Amino sugar and nucleotide sugar metabolism: 16, 20
- Phenylalanine, tyrosine and tryptophan biosynthesis: 16, 16
- Histidine metabolism: 15, 16
- Pentose phosphate pathway: 15, 22
- Alanine, aspartate and glutamate metabolism: 14, 20
- Pentose and glucuronate interconversions: 13, 18
- Pantothenate and CoA biosynthesis: 11, 7
- One carbon pool by folate: 11, 8
- Folate biosynthesis: 10, 9
- Starch and sucrose metabolism: 10, 16
- Glycerophospholipid metabolism: 10, 11
- Terpenoid backbone biosynthesis: 9, 13
- Pyruvate metabolism: 9, 21
- Fructose and mannose metabolism: 9, 11
- Propanoate metabolism: 8, 14
- Riboflavin metabolism: 8, 6
- Thiamine metabolism: 8, 8
- Nicotinate and nicotinamide metabolism: 8, 10
- Peptidoglycan biosynthesis: 7, 7
- Lysine biosynthesis: 7, 4
- Vitamin B6 metabolism: 7, 4
- Glyoxylate and dicarboxylate metabolism: 7, 8
- Naphthalene degradation: 7, 6
- Ubiquinone and other terpenoid-quinone biosynthesis: 7, 8
- Primary bile acid biosynthesis: 6, 6
- Anthocyanin biosynthesis: 6, 1
- Glutathione metabolism: 5, 5
- Sphingolipid metabolism: 5, 4
- beta-Alanine metabolism: 4, 4
- Streptomycin biosynthesis: 4, 6
- Atrazine degradation: 4, 3
- Geraniol degradation: 4, 2
- Steroid biosynthesis: 4, 1
- Retinol metabolism: 4, 6
- Carbon fixation in photosynthetic organisms: 4, 6
- Glycerolipid metabolism: 4, 9
- Methane metabolism: 3, 8
- Phenylalanine metabolism: 3, 4
- Phosphonate and phosphinate metabolism: 3, 3
- Taurine and hypotaurine metabolism: 3, 6
- Lysine degradation: 3, 2
- Aminobenzoate degradation: 3, 2
- Valine, leucine and isoleucine degradation: 3, 2
- Butanoate metabolism: 3, 2
- superpathway of chorismate metabolism: 3, 3
- Drug metabolism - cytochrome P450: 3, 5
- Tryptophan metabolism: 3, 2
- D-Glutamine and D-glutamate metabolism: 3, 3
- Limonene and pinene degradation: 2, 1
- Ascorbate and aldarate metabolism: 2, 3
- Inositol phosphate metabolism: 2, 1
- Arachidonic acid metabolism: 2, 1
- Ether lipid metabolism: 2, 1
- Polycyclic aromatic hydrocarbon degradation: 2, 1
- Chloroalkane and chloroalkene degradation: 2, 5
- Fatty Acid Degradation: 2, 5
- D-Alanine metabolism: 2, 2
- Carotenoid biosynthesis: 2, 2
- Glycosphingolipid biosynthesis - ganglio series: 2, 2
- Benzoate degradation: 2, 2
- Zeatin biosynthesis: 2, 1
- Drug metabolism - other enzymes: 2, 2
- Tyrosine metabolism: 2, 10
- Biosynthesis of siderophore group nonribosomal peptides: 1, 1
- S-adenosyl-L-methionine cycle I: 1, 2
- superpathway of purines degradation in plants: 1, 1
- homospermidine biosynthesis: 1, 1
- (aminomethyl)phosphonate degradation: 1, 1
- Tropane, piperidine and pyridine alkaloid biosynthesis: 1, 1
- 2-deoxy-D-glucose 6-phosphate degradation: 1, 1
- pyruvate fermentation to opines: 1, 1
- L-proline biosynthesis II (from arginine): 1, 4
- poly(ribitol phosphate) wall teichoic acid biosynthesis I (B. subtilis): 1, 1
- fructan biosynthesis: 1, 3
- glycerol degradation I: 1, 6
- citrate lyase activation: 1, 1
- Clavulanic acid biosynthesis: 1, 2
- Synthesis and degradation of ketone bodies: 1, 1
- Lipoic acid metabolism: 1, 2
- succinoglycan biosynthesis: 1, 2
- Flavone and flavonol biosynthesis: 1, 2
- rubber biosynthesis: 1, 1
- Nitrogen metabolism: 1, 1
- sophoraflavanone G biosynthesis: 1, 1
- galactitol degradation: 1, 1
- glycerol degradation V: 1, 4
- heterolactic fermentation: 1, 2
- ATP biosynthesis: 1, 4
- Citrate cycle (TCA cycle): 1, 1
- Lipopolysaccharide biosynthesis: 1, 1
- superpathway of methylglyoxal degradation: 1, 2
- aerobic respiration I (cytochrome c): 1, 1
- dibenzothiophene desulfurization: 1, 3
- lactose degradation II: 1, 1
- Cyanoamino acid metabolism: 1, 1
- ophiobolin F biosynthesis: 1, 3
- Metabolism of xenobiotics by cytochrome P450: 1, 5
- L-methionine salvage from L-homocysteine: 1, 1
- L-lysine biosynthesis V: 1, 1
- Sesquiterpenoid and triterpenoid biosynthesis: 1, 1
- Styrene degradation: 1, 1
- C5-Branched dibasic acid metabolism: 1, 1
- sedoheptulose bisphosphate bypass: 1, 3
- pentose phosphate pathway (oxidative branch) I: 1, 1
- superpathway of pentose and pentitol degradation: 1, 1
- superpathway of ergosterol biosynthesis I: 1, 0
- enterobacterial common antigen biosynthesis: 1, 0
- L-leucine degradation I: 1, 0
- L-isoleucine degradation I: 1, 0

Biomass reaction GramPositiveBiomass auto biomass: 41.2914 ATP + 0.00793966 NAD + 0.00793966 NADP + 0.00793966 CoA + 0.00793966 FAD + 0.00793966 Pyridoxal phosphate + 0.00793966 S-Adenosyl-L-methionine + 0.261005 L-Glutamate + 0.00793966 Heme + 0.00793966 Mn2+ + 0.409331 Glycine + 0.00793966 Zn2+ + 0.267561 L-Alanine + 0.0424026 GTP + 0.323695 L-Lysine + 0.148326 L-Aspartate + 0.00793966 GSH + 0.00793966 Sulfate + 0.193398 L-Arginine + 0.0261242 CTP + 0.261005 L-Glutamine + 0.216753 L-Serine + 0.00793966 TPP + 0.00793966 Cu2+ + 0.113498 L-Methionine + 0.0282247 UTP + 0.00793966 Ca2+ + 0.0544956 L-Tryptophan + 0.176189 L-Phenylalanine + 41.257 H+ + 0.11104 L-Tyrosine + 0.056954 L-Cysteine + 0.00793966 Tetrahydrofolate + 0.00793966 Cl- + 0.34746 L-Leucine + 0.0150151 dATP + 0.00793966 Putrescine + 0.0819482 L-Histidine + 0.161028 L-Proline + 0.148326 L-Asparagine + 0.00793966 Co2+ + 0.307716 L-Valine + 0.186842 L-Threonine + 0.00793966 Calomide + 0.00793966 10-Formyltetrahydrofolate + 0.00793966 K+ + 0.00793966 Riboflavin + 0.0118599 dGTP + 0.00793966 Mg + 0.00793966 Spermidine + 0.270429 L-Isoleucine + 0.00793966 5-Methyltetrahydrofolate + 0.0118599 dCTP + 0.0150151 TTP + 0.00793966 Siroheme + 0.00180606 Bactoprenyl diphosphate + 0.00793966 Fe2+ + 0.00793966 fe3 + 0.00180606 tcam + 0.00793966 ACP + 0.00793966 2-Demethylmenaquinone 8 + 0.00793966 Menaquinone 8 + 0.00858713 phosphatidylethanolamine dioctadecanoyl + 0.00858713 Phosphatidylglycerol dioctadecanoyl + 0.00793966 Ubiquinone-8 + 0.00180606 Peptidoglycan polymer (n subunits) + 0.00180606 glycerol teichoic acid (n=45), linked, unsubstituted + 0.00180606 glycerol teichoic acid (n=45), linked, D-ala substituted + 0.00180606 glycerol teichoic acid (n=45), linked, glucose substituted + 0.00858713 Diisoheptadecanoylphosphatidylethanolamine + 0.00858713 Dianteisoheptadecanoylphosphatidylethanolamine + 0.00858713 Diisoheptadecanoylphosphatidylglycerol + 0.00858713 Dianteisoheptadecanoylphosphatidylglycerol + 0.00180606 Stearoyllipoteichoic acid (n=24), linked, unsubstituted + 0.00180606 Isoheptadecanoyllipoteichoic acid (n=24), linked, unsubstituted + 0.00180606 Anteisoheptadecanoyllipoteichoic acid (n=24), linked, unsubstituted + 0.00180606 Stearoyllipoteichoic acid (n=24), linked, glucose substituted + 0.00180606 Isoheptadecanoyllipoteichoic acid (n=24), linked, glucose substituted + 0.00180606 Anteisoheptadecanoyllipoteichoic acid (n=24), linked, glucose substituted + 0.00180606 Stearoyllipoteichoic acid (n=24), linked, N-acetyl-D-glucosamine + 0.00180606 Isoheptadecanoyllipoteichoic acid (n=24), linked, N-acetyl-D-glucosamine + 0.00180606 Anteisoheptadecanoyllipoteichoic acid (n=24), linked, N-acetyl-D-glucosamine + 0.00180606 Stearoyllipoteichoic acid (n=24), linked, D-alanine substituted + 0.00180606 Isoheptadecanoyllipoteichoic acid (n=24), linked, D-alanine substituted + 0.00180606 Anteisoheptadecanoyllipoteichoic acid (n=24), linked, D-alanine substituted + 0.00858713 Stearoylcardiolipin (B. subtilis) + 0.00858713 Isoheptadecanoylcardiolipin (B. subtilis) + 0.00858713 Anteisoheptadecanoylcardiolipin (B. subtilis) + Protein biosynthesis + DNA replication + RNA transcription => 45.354 H2O + 41.257 ADP + 41.2491 Phosphate + 0.184896 PPi + 0.00793966 Dimethylbenzimidazole + 0.00793966 Cobinamide + Biomass + 0.00793966 apo-ACP + 0.00722423 Peptidoglycan polymer (n-1 subunits)